One subsystem of iCHO1766 (KontoravdiLab/Bilevel-strain-design), a genome-scale metabolic model of an organism or community that the file does not name: 8 reactions and 6 genes.

1. fatty acid biosynthesis (n-C8:0ACP), lumped reaction
   9 H+ + 6 NADPH(-4) + 3 Malonyl-CoA + Acetyl-ACP → 6 NADP(-3) + 3 H2O + Octanoyl-ACP + 3 CoA + 3 CO2  (cytosol)
   Genes: 100689207

2. fatty acid biosynthesis (n-C10:0ACP)
   3 H+ + 2 NADPH(-4) + Octanoyl-ACP + Malonyl-CoA → 2 NADP(-3) + H2O + CoA + Decanoyl-ACP + CO2  (cytosol)
   Genes: 100689207

3. fatty-acid biosynthesis (n-C12:0ACP)
   3 H+ + 2 NADPH(-4) + Malonyl-CoA + Decanoyl-ACP → 2 NADP(-3) + H2O + CoA + CO2 + Dodecanoyl-ACP (n-C12:0ACP)  (cytosol)
   Genes: 100689207

4. fatty-acid biosynthesis (n-C14:0ACP)
   3 H+ + 2 NADPH(-4) + Malonyl-CoA + Dodecanoyl-ACP (n-C12:0ACP) → 2 NADP(-3) + H2O + CoA + CO2 + Myristoyl-ACP (n-C14:0ACP)  (cytosol)
   Genes: 100689207

5. fatty-acid biosynthesis (n-C16:0ACP)
   3 H+ + 2 NADPH(-4) + Malonyl-CoA + Myristoyl-ACP (n-C14:0ACP) → 2 NADP(-3) + H2O + CoA + CO2 + Palmitoyl-ACP (n-C16:0ACP)  (cytosol)
   Genes: 100689207

6. fatty-acid biosynthesis (n-C18:0ACP)
   3 H+ + 2 NADPH(-4) + Malonyl-CoA + Palmitoyl-ACP (n-C16:0ACP) → 2 NADP(-3) + H2O + CoA + CO2 + Octadecanoyl-ACP (n-C18:0ACP)  (cytosol)
   Genes: 100689207

7. fatty acyl-coa synthase (n-C8:0ACP) mitochondrial, lumped reaction
   9 H+ + 3 Malonyl-[acyl-carrier protein] + Acetyl-ACP + 3 NADH(2-) + 3 NADPH(-4) → Octanoyl-ACP + 3 H2O + 3 acyl carrier protein + 3 NAD(1-) + 3 NADP(-3) + 3 CO2  (mitochondrion)
   Genes: 100769182 and 100758439 and 100769100 and 100766230 and 100767445

8. b-ketoacyl synthetase (palmitate, n-C16:0), EC 2.3.1.41, 2.3.1.85
   20 H+ + 14 NADPH(-4) + 7 Malonyl-CoA + Acetyl-CoA → 14 NADP(-3) + 6 H2O + Hexadecanoate (n-C16:0) + 8 CoA + 7 CO2  (cytosol)
   Genes: 100689207

Genes: 100689207, 100769182, 100758439, 100769100, 100766230, 100767445

Subsystem: FATTY ACID ELONGATION